One subsystem of Model Exported from COBRA Toolbox (hongzhonglu/yeast_GEM_multi_omics_analysis), a genome-scale metabolic model of Saccharomyces cerevisiae S288C: 8 reactions and 10 genes.

1. chitin synthase
   UDP-N-acetyl-alpha-D-glucosamine → chitin + H+ + UDP  (cytoplasm)
   Genes: CHS3 [YBR023C] or CHS2 [YBR038W] or CHS1 [YNL192W]

2. [1,4-(N-Acetyl-beta-D-glucosaminyl)]n glycanohydrolase
   chitin + H2O ⇌ N-Acetyl-D-glucosamine  (cytoplasm)
   Genes: CTS2 [YDR371W] or CTS1 [YLR286C]
   Note: added after new annotation (PR #142)

3. phosphoglucosamine mutase
   alpha-D-glucosamine 1-phosphate ⇌ alpha-D-glucosamine 6-phosphate  (cytoplasm)
   Genes: PCM1 [YEL058W]

4. glucosamine-6-phosphate deaminase
   alpha-D-glucosamine 6-phosphate + H2O → ammonium + D-fructose 6-phosphate  (cytoplasm)

5. N-acetylglucosamine-6-phosphate synthase
   acetyl-CoA + alpha-D-glucosamine 6-phosphate → CoA + H+ + N-acetyl-D-glucosamine 6-phosphate  (cytoplasm)
   Genes: GNA1 [YFL017C]
   Note: alternative MetaNetX ID MNXR124394 (PR #220) | rxnDirection curated (PR #227)

6. phosphoacetylglucosamine mutase
   N-acetyl-D-glucosamine 6-phosphate ⇌ N-acetyl-alpha-D-glucosamine 1-phosphate  (cytoplasm)
   Genes: PCM1 [YEL058W]

7. NADH:ferricytochrome-b5 oxidoreductase
   NADH + 2 Ferricytochrome b5 ⇌ H+ + NAD + 2 Ferrocytochrome b5  (cytoplasm)
   Genes: CBR1 [YIL043C] or PGA3 [YML125C]
   Note: added after new annotation (PR #142)

8. NADH-cytochrome b5 reductase 1 (EC 1.6.2.2) (Microsomal cytochrome b reductase) (P35)
   NADH + 2 Ferricytochrome b5 ⇌ H+ + NAD + 2 Ferrocytochrome b5  (cytoplasm)
   Genes: CBR1 [YIL043C] or MCR1 [YKL150W] or PGA3 [YML125C]
   Note: added after new annotation (PR #142)

Genes: CHS3, CHS2, CHS1, GNA1, PCM1, CBR1, PGA3, MCR1, CTS2, CTS1

Subsystem: Amino sugar and nucleotide sugar metabolism